Generated by homology with MetaCyc database (JunGeng/Microbiota-D3): toxoflavin biosynthesis
Organism: Akkermansia muciniphila
4 reactions and 3 genes.

1. GTP cyclohydrolase II, EC 3.5.4.25
   GTP + 3 H2O → 2,5-diamino-6-(5-phospho-D-ribosylamino)pyrimidin-4(3H)-one + formate + diphosphate + 2 H+  (system)
   Genes: WP_012419475.1

2. diaminohydroxyphosphoribosylaminopyrimidine deaminase, EC 3.5.4.26
   2,5-diamino-6-(5-phospho-D-ribosylamino)pyrimidin-4(3H)-one + H+ + H2O → ammonium + 5-amino-6-(5-phospho-D-ribosylamino)uracil  (system)
   Genes: WP_157738243.1

3. 5-amino-6-(5-phosphoribosylamino)uracil reductase, EC 1.1.1.193
   5-amino-6-(5-phospho-D-ribosylamino)uracil + NADPH + H+ → 5-amino-6-(5-phospho-D-ribitylamino)uracil + NADP+  (system)
   Genes: WP_157738243.1

4. 5-amino-6-(5-phospho-D-ribitylamino)uracil phosphatase, EC 3.1.3.104
   5-amino-6-(5-phospho-D-ribitylamino)uracil + H2O → 5-amino-6-(D-ribitylamino)uracil + phosphate  (system)
   Genes: WP_012420585.1

Genes: WP_012419475.1, WP_012420585.1, WP_157738243.1